Cardiolipin Biosynthesis CL(i-14:0/i-13:0/i-24:0/a-15:0) (SMP0062276, PW063228)

Organism: Homo sapiens
Category: Disease

Summary:
Cardiolipin (CL) is an important component of the inner mitochondrial membrane where it constitutes about 20% of the total lipid composition. It is essential for the optimal function of numerous enzymes that are involved in mitochondrial energy metabolism. (Wikipedia) Cardiolipin biosynthesis occurs mainly in the mitochondria, but there also exists an alternative synthesis route for CDP-diacylglycerol that takes place in the endoplasmic reticulum. This second route may supplement this pathway. All membrane-localized enzymes are coloured dark green in the image. First, dihydroxyacetone phosphate (or glycerone phosphate) from glycolysis is used by the cytosolic enzyme glycerol-3-phosphate dehydrogenase [NAD(+)] to synthesize sn-glycerol 3-phosphate. Second, the mitochondrial outer membrane enzyme glycerol-3-phosphate acyltransferase esterifies an acyl-group to the sn-1 position of sn-glycerol 3-phosphate to form 1-acyl-sn-glycerol 3-phosphate (lysophosphatidic acid or LPA). Third, the enzyme 1-acyl-sn-glycerol-3-phosphate acyltransferase converts LPA into phosphatidic acid (PA or 1,2-diacyl-sn-glycerol 3-phosphate) by esterifying an acyl-group to the sn-2 position of the glycerol backbone. PA is then transferred to the inner mitochondrial membrane to continue cardiolipin synthesis. Fourth, magnesium-dependent phosphatidate cytidylyltransferase catalyzes the conversion of PA into CDP-diacylglycerol. Fifth, CDP-diacylglycerol--glycerol-3-phosphate 3-phosphatidyltransferase synthesizes phosphatidylglycerophosphate (PGP). Sixth, phosphatidylglycerophosphatase and protein-tyrosine phosphatase dephosphorylates PGP to form phosphatidylglycerol (PG). Last, cardiolipin synthase catalyzes the synthesis of cardiolipin by transferring a phosphatidyl group from a second CDP-diacylglycerol to PG. It requires a divalent metal cation cofactor. Newly synthesized cardiolipins undergo remodeling, a process carried out by the enzyme tafazzin. A mutated tafazzin gene disrupts this post-synthetic remodeling and causes Barth syndrome (BTHS), an X-linked human disease (PMID: 16973164). BTHS patients seem to lack acyl specificity and consequently, many potential cardiolipin species can exist (PMID: 16226238).

Reactions:
1. NADH + Dihydroxyacetone phosphate + Hydrogen Ion => NAD + Glycerol 3-phosphate; enzyme: Glycerol-3-phosphate dehydrogenase [NAD(+)], cytoplasmic (GPD1)
2. Isotetradecanoyl-CoA + Glycerol 3-phosphate => Coenzyme A + LPA(i-14:0/0:0); enzyme: Glycerol-3-phosphate acyltransferase 1, mitochondrial (GPAM)
3. LPA(i-14:0/0:0) + Isotridecanoyl-CoA => PA(i-14:0/i-13:0) + Coenzyme A; enzyme: 1-acyl-sn-glycerol-3-phosphate acyltransferase epsilon (AGPAT5)
4. PA(i-14:0/i-13:0) + Cytidine triphosphate => CDP-DG(i-14:0/i-13:0) + Pyrophosphate; enzyme: Phosphatidate cytidylyltransferase 2 (CDS2); EC 2.7.7.41
5. CDP-DG(i-14:0/i-13:0) + Glycerol 3-phosphate => Cytidine monophosphate + PGP(i-14:0/i-13:0); enzyme: CDP-diacylglycerol--glycerol-3-phosphate 3-phosphatidyltransferase, mitochondrial (PGS1); EC 2.7.8.5
6. Water + PGP(i-14:0/i-13:0) => PG(i-14:0/i-13:0) + Phosphate; enzyme: Phosphatidylglycerophosphatase and protein-tyrosine phosphatase 1 (PTPMT1)
7. PG(i-14:0/i-13:0) + CDP-DG(i-24:0/a-15:0) => Cytidine monophosphate + CL(i-14:0/i-13:0/i-24:0/a-15:0); enzyme: Cardiolipin synthase (CRLS1)

Linked pathways:
Glycolysis via Dihydroxyacetone phosphate

Proteins:
Phosphatidate cytidylyltransferase 2 (CDS2, O95674); Cardiolipin synthase (CRLS1, Q9UJA2); CDP-diacylglycerol--glycerol-3-phosphate 3-phosphatidyltransferase, mitochondrial (PGS1, Q32NB8); Glycerol-3-phosphate acyltransferase 1, mitochondrial (GPAM, Q9HCL2); Glycerol-3-phosphate dehydrogenase [NAD(+)], cytoplasmic (GPD1, P21695); Phosphatidylglycerophosphatase and protein-tyrosine phosphatase 1 (PTPMT1, Q8WUK0); 1-acyl-sn-glycerol-3-phosphate acyltransferase epsilon (AGPAT5, Q9NUQ2)

Metabolites:
CDP-DG(i-14:0/i-13:0); CDP-DG(i-24:0/a-15:0); CL(i-14:0/i-13:0/i-24:0/a-15:0); Coenzyme A; Cytidine monophosphate; Cytidine triphosphate; Dihydroxyacetone phosphate; Glycerol 3-phosphate; Hydrogen Ion; Isotetradecanoyl-CoA; Isotridecanoyl-CoA; LPA(i-14:0/0:0); NAD; NADH; PA(i-14:0/i-13:0); PG(i-14:0/i-13:0); PGP(i-14:0/i-13:0); Phosphate; Pyrophosphate; Water

References:
PMID 16678169, PMID 21173190, PMID 22409430, PMID 18238778, PMID 16460752, PMID 24549054, PMID 7772607, PMID 14702039, PMID 17974005